v4.1.2 (Halion1/dFBA-Y.lipo): Phenylalanine metabolism
Organism: Yarrowia lipolytica
19 reactions and 12 genes.

- H2O + NAD + 3-aminopropanal -> beta-alanine + 2 H+ + NADH in the cytoplasm. aldehyde dehydrogenase (3-aminopropanal, NAD) (EC 1.2.1.3), encoded by YALI0C03025g or YALI0D07942g or YALI0E00264g or YALI0F04444g. PMID 12586697. Reaction included due to bidirectional BLAST with S. cerevisiae gene, added by getModelFromHomology
- acetaldehyde + H2O + NAD -> acetate + H+ + NADH in the cytoplasm. acetaldehyde dehydrogenase (EC 1.2.1.3), encoded by YALI0C03025g or YALI0D07942g or YALI0E00264g or YALI0F04444g. Reaction included due to bidirectional BLAST with S. cerevisiae gene, added by getModelFromHomology
- 2-oxoadipic acid + L-glutamate <-> 2-oxoglutarate + L-2-aminoadipate in the cytoplasm. 2-aminoadipate transaminase (EC 2.6.1.39, 2.6.1.57, 2.6.1.7), encoded by YALI0E08360g or YALI0E20977g or YALI0E28787g. PMID 10714900, 19342587. Reaction included due to orthology and bidirectional BLAST with S. cerevisiae gene, added by getModelFromHomology
- 2-oxoglutarate + L-aspartate <-> L-glutamate + oxaloacetate in the cytoplasm. aspartate transaminase (EC 2.6.1.1), encoded by YALI0B02178g or YALI0F29337g. PMID 1859361. Reaction included due to bidirectional BLAST with S. cerevisiae gene, added by getModelFromHomology
- 3-(imidazol-4-yl)-2-oxopropyl dihydrogen phosphate + L-glutamate -> 2-oxoglutarate + L-histidinol phosphate in the cytoplasm. histidinol-phosphate transaminase (EC 2.6.1.9), encoded by YALI0E01254g. Reaction included due to orthology and bidirectional BLAST with S. cerevisiae gene, added by getModelFromHomology
- 2-oxoglutarate + erythro-4-hydroxy-L-glutamic acid -> L-glutamate + 4-hydroxy-2-oxoglutarate in the cytoplasm. L-erythro-4-hydroxyglutamate:2-oxoglutarate aminotransferase (EC 2.6.1.1), encoded by YALI0B02178g or YALI0F29337g. Reaction included due to bidirectional BLAST with S. cerevisiae gene, added by getModelFromHomology
- 2-oxoglutarate + L-phenylalanine <-> keto-phenylpyruvate + L-glutamate in the cytoplasm. phenylalanine transaminase (EC 2.6.1.39, 2.6.1.57), encoded by YALI0E20977g. PMID 9491082, 9491083. Reaction included due to orthology and bidirectional BLAST with S. cerevisiae gene, added by getModelFromHomology
- H+ + keto-phenylpyruvate -> CO2 + phenylacetaldehyde in the cytoplasm. phenylpyruvate decarboxylase (EC 4.1.1.43), encoded by YALI0D06930g. PMID 12902239. Reaction included due to orthology with S. cerevisiae gene, added by getModelFromHomology
- H2O + NAD + phenylacetaldehyde -> 2 H+ + NADH + phenylacetic acid in the cytoplasm. aldehyde dehydrogenase (phenylacetaldehyde, NAD) (EC 1.2.1.3), encoded by YALI0C03025g or YALI0D07942g or YALI0E00264g or YALI0F04444g. PMID 8801420. Reaction included due to bidirectional BLAST with S. cerevisiae gene, added by getModelFromHomology
- L-phenylalanine + pyruvate <-> keto-phenylpyruvate + L-alanine in the cytoplasm. phenylalanine transaminase (EC 2.6.1.57, 2.6.1.7), encoded by YALI0C05258g. PMID 9491082, 9491083. Reaction included due to orthology with S. cerevisiae gene, added by getModelFromHomology
- keto-phenylpyruvate + L-tryptophan -> indole-3-pyruvate + L-phenylalanine in the cytoplasm. tryptophan transaminase (EC 2.6.1.57, 2.6.1.7), encoded by YALI0C05258g. PMID 9491082, 9491083. Reaction included due to orthology with S. cerevisiae gene, added by getModelFromHomology
- 3-(4-hydroxyphenyl)pyruvate + L-alanine <-> L-tyrosine + pyruvate in the cytoplasm. tyrosine transaminase (EC 2.6.1.57, 2.6.1.7), encoded by YALI0C05258g. PMID 9491082, 9491083. Reaction included due to orthology with S. cerevisiae gene, added by getModelFromHomology
- 3-(4-hydroxyphenyl)pyruvate + L-glutamate <-> 2-oxoglutarate + L-tyrosine in the cytoplasm. tyrosine transaminase (EC 2.6.1.39, 2.6.1.57), encoded by YALI0E20977g. PMID 9491082, 9491083. Reaction included due to orthology and bidirectional BLAST with S. cerevisiae gene, added by getModelFromHomology
- 2-oxoglutarate + L-tryptophan -> indole-3-pyruvate + L-glutamate in the cytoplasm. tryptophan transaminase (EC 2.6.1.39, 2.6.1.57), encoded by YALI0E20977g. PMID 9491082, 9491083. Reaction included due to orthology and bidirectional BLAST with S. cerevisiae gene, added by getModelFromHomology
- L-glutamate + oxaloacetate -> 2-oxoglutarate + L-aspartate in the mitochondrion. aspartate transaminase (EC 2.6.1.1), encoded by YALI0B02178g or YALI0F29337g. PMID 1482685. Reaction included due to orthology with S. cerevisiae gene
- 2-oxoglutarate + erythro-4-hydroxy-L-glutamic acid -> L-glutamate + 4-hydroxy-2-oxoglutarate in the mitochondrion. L-erythro-4-hydroxyglutamate:2-oxoglutarate aminotransferase (EC 2.6.1.1), encoded by YALI0B02178g or YALI0F29337g. Reaction included due to orthology with S. cerevisiae gene
- 2-oxoglutarate + L-aspartate <-> L-glutamate + oxaloacetate in the peroxisome. aspartate transaminase (EC 2.6.1.1), encoded by YALI0B02178g or YALI0F29337g. PMID 9288922. Reaction included due to bidirectional BLAST with S. cerevisiae gene, added by getModelFromHomology
- 3-(4-hydroxyphenyl)pyruvate + L-glutamate -> 2-oxoglutarate + L-tyrosine in the peroxisome. tyrosine transaminase (EC 2.6.1.1), encoded by YALI0B02178g or YALI0F29337g. Reaction included due to bidirectional BLAST with S. cerevisiae gene, added by getModelFromHomology
- 2-oxoglutarate + erythro-4-hydroxy-L-glutamic acid -> 4-hydroxy-2-oxoglutarate + L-glutamate in the peroxisome. L-erythro-4-hydroxyglutamate:2-oxoglutarate aminotransferase (EC 2.6.1.1), encoded by YALI0B02178g or YALI0F29337g. Reaction included due to bidirectional BLAST with S. cerevisiae gene, added by getModelFromHomology